Gut microbiome atlas model msp_0259: Inositol phosphate metabolism
Organism: Coprococcus comes (metagenomic species pangenome msp_0259)
3 reactions.
The model file names no subsystems; reactions are grouped by the subsystem or pathway that their identifiers have in BiGG, VMH, KEGG or MetaCyc, so a group may be only a fragment of its pathway.

reaction | equation | compartment | EC | gene rule | PMID
myo-Inositol 1-phosphate phosphahydrolase | H2O + Inositol 1-phosphate => Phosphate + H+ + L-Inositol | cytosol | 3.1.3.25 | - | -
myo-Inositol 4-phosphate phosphahydrolase | H2O + Inositol 4-phosphate => Phosphate + H+ + L-Inositol | cytosol | 3.1.3.25 | - | -
2,4,6/3,5-Pentahydroxycyclohexanone hydro-lyase | 2-Inosose => H2O + DKDI | cytosol | 4.2.1.44 | - | -